S52_minglc_871_04-11-2021 (andreas-wagner-uzh/community-assembly-2022): Folate biosynthesis
Organism: an organism or community that the file does not name
7 reactions.
The model file names no subsystems; reactions are grouped by the subsystem or pathway that their identifiers have in BiGG, VMH, KEGG or MetaCyc, so a group may be only a fragment of its pathway.

1. Formamidopyrimidine nucleoside triphosphate 7,8-8,9-dihydrolase
   H2O + Formamidopyrimidine nucleoside triphosphate → for + 2,5-Diaminopyrimidine nucleoside triphosphate  (cytosol)

2. GTP 7,8-8,9-dihydrolase
   2,5-Diaminopyrimidine nucleoside triphosphate → 2,5-Diamino-6-(5'-triphosphoryl-3',4'-trihydroxy-2'-oxopentyl)- amino-4-oxopyrimidine  (cytosol)

3. NADPH:6,7-dihydropteridine oxidoreductase
   NADPH + H+ + Dihydrobiopterin ⇌ NADP + Tetrahydrobiopterin  (cytosol)

4. 2-Amino-4-hydroxy-6-hydroxymethyl-7,8-dihydropteridine-
   4abz + 2-Amino-4-hydroxy-6-hydroxymethyl-7-8-dihydropteridinediphosphate → PPi + dhpt  (cytosol)

5. 2-Amino-4-hydroxy-6-(erythro-1,2,3-trihydroxypropyl)
   3 H2O + ahdt → 3 Phosphate + dhnpt  (cytosol)

6. 2-Amino-4-hydroxy-6-(D-erythro-1,2,3-trihydroxypropyl)-7,8-
   dhnpt → gcald + 6-hydroxymethyl dihydropterin  (cytosol)

7. 2-Amino-4-hydroxy-6-hydroxymethyl-7,8-dihydropteridine:4-
   4abz + 6-hydroxymethyl dihydropterin → H2O + dhpt  (cytosol)